Benzoate degradation in Escherichia coli 2864350
Subsystem of AGORA2 Escherichia coli 2864350, a genome-scale metabolic model of Escherichia coli 2864350, version 2.01. It holds 3 reactions and 2 genes.

1. 3-oxoadipyl-CoA thiolase, EC 2.3.1.174
   CoA + 3-Oxoadipyl-CoA => Acetyl-CoA + Succinyl-CoA  (cytosol)

2. 1,2-dihydrodihydroxybenzoate dehydrogenase, EC 1.3.1.25
   cis-1,2-dihydroxycyclohexa-3,5-diene-1-carboxylate + NAD+ => Catechol + CO2 + H+ + NADH  (cytosol)
   Genes: WP_000347652.1

3. benzoylformate carboxy-lyase
   Benzoylformate + H+ <=> Benzaldehyde + CO2  (cytosol)
   Genes: EC2864350_RS11655